AGORA2 Vibrio fluvialis 560: NAD metabolism
Organism: Vibrio fluvialis 560
18 reactions and 18 genes.

1. L-aspartate oxidase (ASPO1), EC 1.4.3.16
   L-aspartate + H2O + O2 -> Hydrogen peroxide + Ammonium + Oxaloacetate  (cytosol)
   Genes: g.244760.CDS.2696
   MetaNetX MNXR81763

2. L-aspartate oxidase (ASPO6), EC 1.4.3.16
   L-aspartate + O2 -> Hydrogen peroxide + H+ + Iminoaspartate  (cytosol)
   Genes: g.244760.CDS.2696
   MetaNetX MNXR81767

3. quinolinate synthase (QULNS), EC 4.1.99.-
   Dihydroxyacetone phosphate + Iminoaspartate -> 2 H2O + phosphate + quinolinate(2-)  (cytosol)
   Genes: g.244760.CDS.182
   MetaNetX MNXR84092

4. Nicotinate-Nucleotide Diphosphorylase (Carboxylating) (NNDPR), EC 2.4.2.19
   2 H+ + 5-Phospho-alpha-D-ribose 1-diphosphate + quinolinate(2-) -> CO2 + Nicotinate D-ribonucleotide + Diphosphate  (cytosol)
   Genes: g.244760.CDS.2216
   Rhea 12736; KEGG R03348; MetaNetX MNXR101980

5. Nicotinate-Nucleotide Adenylyltransferase (NNATr), EC 2.7.7.1, 2.7.7.18
   ATP + H+ + Nicotinate D-ribonucleotide -> Deamino-NAD+ + Diphosphate  (cytosol)
   Genes: ((g.244760.CDS.2613)) or ((g.244760.CDS.2613))
   Rhea 22863; KEGG R03005; MetaNetX MNXR101978

6. NAD synthase (nh3) (NADS1), EC 6.3.1.5, 6.3.5.1
   ATP + Deamino-NAD+ + Ammonium -> AMP + H+ + NAD+ + Diphosphate  (cytosol)
   Genes: g.244760.CDS.2494
   Rhea 21191; KEGG R00189; MetaNetX MNXR101897

7. Nicotinate-nucleotide dimethylbenzimidazole phosphoribosyltransferase (NNDMBRT), EC 2.4.2.21
   5,6-Dimethylbenzimidazole + Nicotinate D-ribonucleotide -> N1-(5-Phospho-alpha-D-ribosyl)-5,6-dimethylbenzimidazole + H+ + Nicotinate  (cytosol)
   Genes: g.244760.CDS.2578
   MetaNetX MNXR3837

8. NAPRTase (NAPRT), EC 2.4.2.11
   H+ + Nicotinate + 5-Phospho-alpha-D-ribose 1-diphosphate -> Nicotinate D-ribonucleotide + Diphosphate  (cytosol)
   Genes: g.244760.CDS.2762
   MetaNetX MNXR101910

9. Nicotinate D-Ribonucleotide Phosphohydrolase (NT5C), EC 3.1.3.-, 3.1.3.5
   H2O + Nicotinate D-ribonucleotide -> Nicotinate D-ribonucleoside + phosphate  (cytosol)
   Genes: g.244760.CDS.710 or g.244760.CDS.3552
   Rhea 30938; KEGG R03346; MetaNetX MNXR102027

10. nucleotide phosphatase (NP1_r), EC 2.4.2.1
   H+ + Nicotinate + alpha-D-Ribose 1-phosphate <-> Nicotinate D-ribonucleoside + phosphate  (cytosol)
   Genes: g.244760.CDS.1644 or g.244760.CDS.3718
   MetaNetX MNXR3856

11. Nicotinamide-D-Ribonucleotide Amidohydrolase (r0527), EC 3.5.1.42
   H2O + NMN <-> Ammonium + Nicotinate D-ribonucleotide  (cytosol)
   Genes: g.244760.CDS.2805
   MetaNetX MNXR83456

12. NAD Kinase (NADK), EC 2.7.1.23
   ATP + NAD+ -> ADP + H+ + NADP+  (cytosol)
   Genes: g.244760.CDS.1611
   Rhea 18632; KEGG R00104; MetaNetX MNXR101882

13. NAD kinase (dTTP) (NADK2), EC 2.7.1.23
   dTTP + NAD+ -> dTDP + H+ + NADP+  (cytosol)
   Genes: g.244760.CDS.1611
   MetaNetX MNXR94325

14. nicotinamide-nucleotide adenylyltransferase (NMNAT), EC 2.7.7.1, 2.7.7.18
   ATP + H+ + NMN -> NAD+ + Diphosphate  (cytosol)
   Genes: g.244760.CDS.2613
   Rhea 21363; KEGG R00137; MetaNetX MNXR95841

15. NMN phosphatase (NMNPH), EC 3.1.3.2
   ADP + H+ + NMN -> ATP + N-Ribosylnicotinamide  (cytosol)
   Genes: g.244760.CDS.2367
   MetaNetX MNXR4644

16. Purine-Nucleoside Phosphorylase (PNP), EC 2.4.2.-, 2.4.2.1
   phosphate + N-Ribosylnicotinamide <-> H+ + Nicotinamide + alpha-D-Ribose 1-phosphate  (cytosol)
   Genes: g.244760.CDS.3718 or g.244760.CDS.1644
   KEGG R02294; MetaNetX MNXR103048

17. nicotinamidase (NNAM), EC 3.5.1.19
   H2O + Nicotinamide -> Nicotinate + Ammonium  (cytosol)
   Genes: g.244760.CDS.4052
   MetaNetX MNXR83458

18. NAD(P) transhydrogenase (B-specific) (THD1), EC 1.6.1.1
   NAD+ + NADPH <-> NADH + NADP+  (cytosol)
   Genes: ((g.244760.CDS.2554)) or ((g.244760.CDS.3832)) or ((g.244760.CDS.3384))
   MetaNetX MNXR3771

Genes: g.244760.CDS.2696, g.244760.CDS.1611, g.244760.CDS.2494, g.244760.CDS.2762, g.244760.CDS.2613, g.244760.CDS.2367, g.244760.CDS.4052, g.244760.CDS.2578, g.244760.CDS.2216, g.244760.CDS.1644, g.244760.CDS.3718, g.244760.CDS.710, g.244760.CDS.3552, g.244760.CDS.182, g.244760.CDS.2554, g.244760.CDS.3832, g.244760.CDS.3384, g.244760.CDS.2805